iCN718 strain model 470.1737: Biotin metabolism
Organism: Acinetobacter baumannii strain 470.1737
6 reactions and 5 genes.

reaction | equation | compartment | EC | gene rule | PMID
8-amino-7-oxononanoate synthase | L-Alanine + H+ + Pimeloyl-CoA ⇌ 8-Amino-7-oxononanoate + CO2 + CoA | cytosol | 2.3.1.47 | ABAYE3003 | -
Adenosylmethionine-8-amino-7-oxononanoate transaminase | 8-Amino-7-oxononanoate + S-Adenosyl-L-methionine ⇌ S-Adenosyl-4-methylthio-2-oxobutanoate + 7,8-Diaminononanoate | cytosol | 2.6.1.62 | ABAYE3004 | -
Dethiobiotin synthase | ATP C10H12N5O13P3 + CO2 + 7,8-Diaminononanoate → ADP C10H12N5O10P2 + Dethiobiotin + 3 H+ + Phosphate | cytosol | 6.3.3.3 | ABAYE3001 | -
Biotin synthase | Dethiobiotin + 2 Sulfur → Biotin + Hydrogen sulfide | cytosol | 2.8.1.6 | ABAYE2129 | -
Biotin acetyl CoA carboxylase ligase | ATP C10H12N5O13P3 + Biotin + H+ → Biotinyl 5 AMP C20H27N7O9PS + Diphosphate | cytosol | 6.2.1.11, 6.3.4.10, 6.3.4.11 | ABAYE3015 | -
BACCL2 | Apo carboxylase + Biotinyl 5 AMP C20H27N7O9PS + Holo carboxylase → AMP C10H12N5O7P | cytosol | - | ABAYE3015 | -

Genes: ABAYE3003, ABAYE3004, ABAYE3001, ABAYE2129, ABAYE3015